glutaminyl-tRNAgln biosynthesis via transamidation in an organism or community that the file does not name
Subsystem of bin_197 (David-Lee86/min-com-choc), a genome-scale metabolic model of an organism or community that the file does not name. It holds 4 reactions and 1 gene.

1. L-Glutamine amidohydrolase
   L-glutamine + H2O -> L-glutamate + ammonia + H+  (cytosol)

2. RXN-9386
   a tRNAGln + L-glutamate + ATP -> an L-glutamyl-[tRNAGln] + AMP + diphosphate  (cytosol)
   Genes: bin_197_contig5_70745_72235_+

3. RXN-20082
   ATP + an L-glutamyl-[tRNAGln] -> a 5-phosphooxy-L-glutamyl-[tRNAGln] + ADP  (cytosol)

4. RXN-20083
   a 5-phosphooxy-L-glutamyl-[tRNAGln] + ammonia -> an L-glutaminyl-[tRNAGln] + phosphate  (cytosol)